1224745.3 (emmamglass/PATHGENN): D-Arginine and D-ornithine metabolism
Organism: Clostridioides difficile BJ08
4 reactions and 4 genes.
The model file names no subsystems; reactions are grouped by the subsystem or pathway that their identifiers have in BiGG, VMH, KEGG or MetaCyc, so a group may be only a fragment of its pathway.
The model names genes by KEGG entries, such as cdf:CD630_04480. These are probably homologs, not this organism's own genes.

1. Ornithine Racemase, EC 5.1.1.10, 5.1.1.12, 5.1.1.9
   Ornithine ⇌ D-Ornithine  (cytosol)
   Genes: cdf:CD630_04480

2. D-Ornithine 4,5-aminomutase, EC 5.4.3.5
   D-Ornithine ⇌ 2,4-Diaminopentanoate  (cytosol)
   Genes: cdc:CD196_0403 or cdf:CD630_04450

3. D-Threo-2,4-Diaminopentanoate:Nadp+ Oxidoreductase(Deaminating), EC 1.4.1.12
   2,4-Diaminopentanoate + H2O + NADP ⇌ 2-Amino-4-oxopentanoate + NADPH + NH3 + H+  (cytosol)
   Genes: cdf:CD630_04420

4. D-threo-2,4-diaminopentanoate:NAD+ oxidoreductase (deaminating), EC 1.4.1.12
   H2O + NAD + 2,4-Diaminopentanoate ⇌ NADH + NH3 + H+ + 2-Amino-4-oxopentanoate  (cytosol)
   Genes: cdf:CD630_04420

Genes: cdf:CD630_04480, cdf:CD630_04420, cdc:CD196_0403, cdf:CD630_04450